results_no_weight_file (opencobra/cobratoolbox): Reactions with no subsystem (part 17 of 24)
Organism: Escherichia coli str. K-12 substr. MG1655
6076 reactions.

4006. rxn06891 (R05255_p)
   2 H+ + AH2 + DDMU ⇌ A + DDMS  (periplasm)

4007. rxn06892 (R05260_p)
   O2 + AH2 + DDT ⇌ A + cis-2,3-Dihydrodiol DDT  (periplasm)

4008. rxn06939 (R05583_p)
   A + 2,6-Dihydroxycyclohexane-1-carboxyl-CoA ⇌ AH2 + 6-Oxo-2-hydroxycyclohexane-1-carboxyl-CoA  (periplasm)

4009. thiophene-2-carbonyl-CoA, hydrogen-donor:oxygen oxidoreductase (R05742_p)
   O2 + AH2 + Thiophene-2-carbonyl-CoA ⇌ H2O + A + 5-Hydroxythiophene-2-carbonyl-CoA  (periplasm)

4010. arsenate:(acceptor) oxidoreductase (R05752_p)
   A + aso3 ⇌ AH2 + Arsenate  (periplasm)

4011. acceptor:trichloroethene oxidoreductase (chlorinating) (R05753_p)
   cl + A + TCE ⇌ AH2 + PCE  (periplasm)

4012. Lactose:(acceptor) 3-oxidoreductase (R06219_p)
   A + LACT ⇌ AH2 + 3-Ketolactose  (periplasm)

4013. R06246_p
   A + CELB ⇌ AH2 + (Glc)1(Glc-1,5-lactone)1  (periplasm)

4014. pyridoxine:(acceptor) 5-oxidoreductase (R07154_p)
   A + Pyridoxine ⇌ AH2 + Isopyridoxal  (periplasm)

4015. (2R)-hydroxy-carboxylate:acceptor oxidoreductase (R07155_p)
   A + (2R)-Hydroxy-carboxylate ⇌ AH2 + 2-Oxo acid  (periplasm)

4016. D-amino-acid:(acceptor) oxidoreductase (deaminating) (R07166_p)
   H2O + A + D-Amino acid ⇌ NH3 + AH2 + 2-Oxo acid  (periplasm)

4017. taurine:(acceptor) oxidoreductase (deaminating) (R07167_p)
   H2O + taur + A ⇌ NH3 + AH2 + Sulfoacetaldehyde  (periplasm)

4018. hydrogen:(acceptor) oxidoreductase (R07182_p)
   h2 + A ⇌ AH2  (periplasm)

4019. 4-cresol:acceptor oxidoreductase (methyl-hydroxylating) (R07223_p)
   H2O + A + P-Cresol ⇌ AH2 + p-Hydroxybenzaldehyde  (periplasm)

4020. acceptor:3,3',5'-triiodo-L-thyronine oxidoreductase (iodinating) (R07230_p)
   H+ + A + i + Reverse-triiodthyronine ⇌ AH2 + L-Thyroxine  (periplasm)

4021. pyranose:acceptor oxidoreductase (R07347_p)
   A + Pyranose ⇌ AH2 + 2-Dehydropyranose  (periplasm)

4022. pyranoside:acceptor oxidoreductase (R07348_p)
   A + Pyranoside ⇌ AH2 + 3-Dehydropyranoside  (periplasm)

4023. (25R)-3alpha,7alpha,12alpha-trihydroxy-5beta-cholestan-26-oyl- (R07374_p)
   H2O + A + (25R)-3alpha,7alpha,12alpha-Trihydroxy-5beta-cholestan-26-oyl-CoA ⇌ AH2 + (24R,25R)-3alpha,7alpha,12alpha,24-Tetrahydroxy-5beta-cholestan-26- oyl-CoA  (periplasm)

4024. tRNA uridine 5-carboxymethylaminomethyl modification (R08701_p)
   gly + AH2 + 5-Formyltetrahydrofolate + tRNA containing s2U ⇌ H2O + A + thf + tRNA containing cnm5s2U  (periplasm)

4025. tRNA containing 5-carboxymethylaminomethyl-2-thiouridine:oxygenoxidoreductase (R08702_p)
   H2O + O2 + tRNA containing cnm5s2U ⇌ h2o2 + glx + tRNA containing 5-aminomethyl-2-thiouridine  (periplasm)

4026. S-adenosyl-L-methionine:tRNA 5-methylaminomethyl-2-thiouridinemethyltransferase (R00601_p)
   amet + tRNA containing 5-aminomethyl-2-thiouridine ⇌ S-Adenosyl-L-homocysteine + tRNA containing 5-methylaminomethyl-2-thiouridylate  (periplasm)

4027. S-Adenosyl-L-homocysteine aminohydrolase (R00193_p)
   H2O + S-Adenosyl-L-homocysteine ⇌ NH3 + S-Inosyl-L-homocysteine  (periplasm)

4028. S-Adenosyl-L-methionine:DNA (cytosine-5-)-methyltransferase (R00380_p)
   amet + DNA ⇌ S-Adenosyl-L-homocysteine + DNA 5-methylcytosine  (periplasm)

4029. S-Adenosyl-L-methionine:tRNA (uracil-5-)-methyltransferase (R00594_p)
   amet + tRNA UpsiC ⇌ S-Adenosyl-L-homocysteine + tRNA TpsiC  (periplasm)

4030. 5,10-Methylenetetrahydrofolate:tRNA-UpsiC (R03704_p)
   Flavin adenine dinucleotide reduced + tRNA UpsiC + 5,10-Methylenetetrahydrofolate ⇌ Flavin adenine dinucleotide oxidized + tRNA TpsiC + thf  (periplasm)

4031. S-adenosyl-L-methionine:tRNA cytosine 5-methyltransferase (R00595_p)
   amet + tRNA cytosine ⇌ S-Adenosyl-L-homocysteine + tRNA containing 5-methylcytosine  (periplasm)

4032. S-adenosyl-L-methionine:tRNA adenine N1-methyltransferase (R00596_p)
   amet + tRNA adenine ⇌ S-Adenosyl-L-homocysteine + tRNA containing N1-methyladenine  (periplasm)

4033. S-Adenosyl-L-methionine:tRNA (guanine-N1-)-methyltransferase (R00597_p)
   amet + tRNA guanine ⇌ S-Adenosyl-L-homocysteine + tRNA containing N1-methylguanine  (periplasm)

4034. S-Adenosyl-L-methionine:tRNA (guanine-N2-)-methyltransferase (R00598_p)
   amet + tRNA guanine ⇌ S-Adenosyl-L-homocysteine + tRNA containing N2-methylguanine  (periplasm)

4035. S-adenosyl-L-methionine:tRNA adenine N6-methyltransferase (R00599_p)
   amet + tRNA adenine ⇌ S-Adenosyl-L-homocysteine + tRNA containing N6-methyladenine  (periplasm)

4036. S-Adenosyl-L-methionine:tRNA (guanine-N7-)-methyltransferase (R00600_p)
   amet + tRNA guanine ⇌ S-Adenosyl-L-homocysteine + tRNA containing N7-methylguanine  (periplasm)

4037. S-Adenosyl-L-methionine:L-tryptophan 2-C-methyltransferase (R00683_p)
   amet + L-Tryptophan ⇌ S-Adenosyl-L-homocysteine + N-Methyltryptophan  (periplasm)

4038. rxn05943 (R01235_p)
   amet + Thiol ⇌ S-Adenosyl-L-homocysteine + Thioether  (periplasm)

4039. S-Adenosyl-L-methionine:phenol O-methyltransferase (R01239_p)
   amet + Phenol ⇌ S-Adenosyl-L-homocysteine + Anisole  (periplasm)

4040. S-Adenosyl-L-methionine:fatty-acid O-methyltransferase (R01349_p)
   amet + Fatty acid ⇌ S-Adenosyl-L-homocysteine + Fatty acid methyl ester  (periplasm)

4041. S-Adenosyl-L-methionine:rRNA (adenosine-2'-O-)-methyltransferase (R01675_p)
   amet + rRNA ⇌ S-Adenosyl-L-homocysteine + rRNA containing a single residue of 2'-O-methyladenosine  (periplasm)

4042. S-Adenosyl-L-methionine:dimethyl-sulfide S-methyltransferase (R02572_p)
   dms + amet ⇌ S-Adenosyl-L-homocysteine + Trimethylsulfonium  (periplasm)

4043. S-Adenosyl-L-methionine:protein-L-glutamate O-methyltransferase (R02623_p)
   amet + Protein glutamate ⇌ S-Adenosyl-L-homocysteine + Protein glutamate methyl ester  (periplasm)

4044. Protein-L-glutamate-O4-methyl-ester acylhydrolase (R02624_p)
   H2O + Protein glutamate methyl ester ⇌ meoh + Protein glutamate  (periplasm)

4045. Protein glutamine amidohydrolase (R02622_p)
   H2O + Protein glutamine ⇌ NH3 + Protein glutamate  (periplasm)

4046. Hydorogen-peroxide:hydrogen-peroxide oxidoreductase (R00602_p)
   h2o2 + meoh ⇌ fald + 2 H2O  (periplasm)

4047. N6-Methyl-L-lysine:oxygen oxidoreductase (demethylating) (R00612_p)
   H2O + O2 + N6-Methyl-L-lysine ⇌ fald + h2o2 + lys-L  (periplasm)

4048. Erythrulose-1-phosphate formaldehyde-lyase (R01014_p)
   Erythrulose 1-phosphate ⇌ fald + dhap  (periplasm)

4049. sn-glycerol 3-phosphate:quinone oxidoreductase (R00849_p)
   Glycerol 3-phosphate + C15602 ⇌ dhap + Reduced quinone  (periplasm)

4050. Cellobiose:quinone 1-oxidoreductase (R02365_p)
   CELB + C15602 ⇌ Reduced quinone + Cellobiose-1,5-lactone  (periplasm)

4051. Cellobiose:oxygen 1-oxidoreductase (R01442_p)
   O2 + CELB ⇌ h2o2 + Cellobiose-1,5-lactone  (periplasm)

4052. R06247_p
   C15602 + CELB ⇌ Reduced quinone + (Glc)1(Glc-1,5-lactone)1  (periplasm)

4053. NADH:quinone oxidoreductase (R07358_p)
   H+ + Nicotinamide adenine dinucleotide - reduced + C15602 ⇌ Nicotinamide adenine dinucleotide + Reduced quinone  (periplasm)

4054. NADPH:quinone oxidoreductase (R07359_p)
   H+ + Nicotinamide adenine dinucleotide phosphate - reduced + C15602 ⇌ Nicotinamide adenine dinucleotide phosphate + Reduced quinone  (periplasm)

4055. 1-(beta-D-ribofuranosyl)-1,4-dihydronicotinamide:quinone (R07361_p)
   C15602 + Reduced nicotinamide riboside ⇌ Reduced quinone + rnam  (periplasm)

4056. quinate:quinone 3-oxidoreductase (R09322_p)
   C15602 + quin ⇌ Reduced quinone + 3dhq  (periplasm)

4057. R06244_p
   O2 + CELB ⇌ h2o2 + (Glc)1(Glc-1,5-lactone)1  (periplasm)

4058. Glycerone phosphate phosphohydrolase (alkaline optimum) (R01010_p)
   H2O + dhap ⇌ dha + Phosphate  (periplasm)

4059. alpha,beta-Dihydroxyethyl-TPP:formaldehyde glycolaldehydetransferase (R06862_p)
   fald + 2-(1,2-Dihydroxyethyl)-TPP ⇌ dha + Thiamine diphosphate  (periplasm)

4060. 2-Acetolactate pyruvate-lyase (carboxylating) (R03050_p)
   ALCTT + Thiamine diphosphate ⇌ pyr + 2-Hydroxyethyl-ThPP  (periplasm)

4061. (S)-2-Acetolactate pyruvate-lyase (carboxylating) (R04672_p)
   Thiamine diphosphate + (S)-2-Acetolactate ⇌ pyr + 2-Hydroxyethyl-ThPP  (periplasm)

4062. (S)-2-Aceto-2-hydroxybutanoate pyruvate-lyase (carboxylating) (R04673_p)
   2-Hydroxyethyl-ThPP + 2-Oxobutanoate ⇌ Thiamine diphosphate + (S)-2-Aceto-2-hydroxybutanoate  (periplasm)

4063. D-xylulose-5-phosphate:thiamin diphosphate (R06861_p)
   Thiamine diphosphate + xu5p-D ⇌ Glyceraldehyde3-phosphate + 2-(1,2-Dihydroxyethyl)-TPP  (periplasm)

4064. sn-glycerol-3-phosphate:NADP+ 1-oxidoreductase (R00845_p)
   Glycerol 3-phosphate + Nicotinamide adenine dinucleotide phosphate ⇌ H+ + Nicotinamide adenine dinucleotide phosphate - reduced + Glyceraldehyde3-phosphate  (periplasm)

4065. rxn01963 (R02721_p)
   pyr + Glyceraldehyde3-phosphate ⇌ 4-Methyl-5-(2-hydroxyethyl)-thiazole  (periplasm)

4066. D-Sedoheptulose-7-phosphate:thiamin diphosphate (R06863_p)
   Thiamine diphosphate + s7p ⇌ r5p + 2-(1,2-Dihydroxyethyl)-TPP  (periplasm)

4067. ATP:D-ribose-5-phosphate 1-phosphotransferase (R01050_p)
   r5p + ATP C10H12N5O13P3 ⇌ ADP C10H12N5O10P2 + D-Ribose 1,5-bisphosphate  (periplasm)

4068. ADP:D-ribose-5-phosphate adenylyltransferase (R01052_p)
   r5p + ADP C10H12N5O10P2 ⇌ Phosphate + ADPribose C15H21N5O14P2  (periplasm)

4069. omega-N-(ADP-D-ribosyl)-L-arginine ADP-ribosylhydrolase (R01886_p)
   H2O + N(omega)-(ADP-D-ribosyl)-L-arginine ⇌ arg-L + ADPribose C15H21N5O14P2  (periplasm)

4070. ADP-D-ribosyl-[dinitrogen reductase] ADP-ribosylhydrolase (R03446_p)
   H2O + ADP-D-ribosyl-[dinitrogen reductase] ⇌ ADPribose C15H21N5O14P2 + [Dinitrogen reductase]  (periplasm)

4071. NAD+:[dinitrogen reductase](ADP-D-ribosyl)transferase (R03447_p)
   Nicotinamide adenine dinucleotide + [Dinitrogen reductase] ⇌ ncam + ADP-D-ribosyl-[dinitrogen reductase]  (periplasm)

4072. NAD+:protein-L-arginine ADP-D-ribosyltransferase (R00555_p)
   Nicotinamide adenine dinucleotide + L-Arginyl-protein ⇌ ncam + Protein-Nomega-(ADP-D-ribosyl)-L-arginine  (periplasm)

4073. protein-omega-N-(ADP-D-ribosyl)-L-arginine ADP-ribosylhydrolase (R07626_p)
   H2O + Protein-Nomega-(ADP-D-ribosyl)-L-arginine ⇌ ADPribose C15H21N5O14P2 + L-Arginyl-protein  (periplasm)

4074. R00167 (R00167_p)
   L-Arginyl-tRNA(Arg) ⇌ L-Arginyl-protein  (periplasm)

4075. Protein arginine iminohydrolase (R02621_p)
   H2O + L-Arginyl-protein ⇌ NH3 + Protein L-citrulline  (periplasm)

4076. NAD+:peptide-diphthamide N-(ADP-D-ribosyl)transferase (R04074_p)
   Nicotinamide adenine dinucleotide + Diphthamide ⇌ ncam + EF-2 N-(ADP-D-ribosyl)diphthamide  (periplasm)

4077. NAD+:poly(adenosine diphosphate D-ribose)ADP-D-ribosyltransferase (R04176_p)
   Nicotinamide adenine dinucleotide ⇌ H+ + ncam  (periplasm)

4078. L-Tyrosine:L-arginine ligase (AMP-forming) (R00735_p)
   arg-L + ATP C10H12N5O13P3 + L-Tyrosine ⇌ AMP C10H12N5O7P + Diphosphate + Kyotorphin  (periplasm)

4079. Pyrimidine-5'-nucleotide phosphoribo(deoxyribo)hydrolase (R02171_p)
   H2O + Pyrimidine 5'-nucleotide ⇌ H+ + r5p + Pyrimidine  (periplasm)

4080. N-D-Ribosylpyrimidine ribohydrolase (R02172_p)
   H2O + N-D-Ribosylpyrimidine ⇌ H+ + rib-D + Pyrimidine  (periplasm)

4081. Pyrimidine-nucleoside:orthophosphate alpha-D-ribosyltransferase (R02298_p)
   Phosphate + N-D-Ribosylpyrimidine ⇌ H+ + Ribose 1-phosphate + Pyrimidine  (periplasm)

4082. Purine nucleoside:orthophosphate ribosyltransferase (R08368_p)
   Phosphate + Nebularine ⇌ Ribose 1-phosphate + Purine  (periplasm)

4083. N-D-ribosylpurine ribohydrolase (R02341_p)
   H2O + Nebularine ⇌ rib-D + Purine  (periplasm)

4084. D-Ribose:NADP+ 1-oxidoreductase (R01079_p)
   H2O + rib-D + Nicotinamide adenine dinucleotide phosphate ⇌ H+ + Nicotinamide adenine dinucleotide phosphate - reduced + D-Ribonate  (periplasm)

4085. D-Ribose ketol-isomerase (R01081_p)
   rib-D ⇌ D-Ribulose  (periplasm)

4086. 1-Methyladenosine ribohydrolase (R03885_p)
   H2O + 1-Methyladenosine ⇌ rib-D + 1-Methyladenine  (periplasm)

4087. 3-Hydroxybutan-2-one:D-ribose-5-phosphate aldehydetransferase (R02345_p)
   r5p + ACTN ⇌ Acetaldehyde + 1-Deoxy-D-altro-heptulose 7-phosphate  (periplasm)

4088. (24R,24'R)-Fucosterol-epoxide acetaldehyde-lyase (R03723_p)
   (24R,28R)-Fucosterol epoxide ⇌ Acetaldehyde + Desmosterol; 3beta-cholesta-5,24-dien-3-ol  (periplasm)

4089. precorrin-5 C1-methyltransferase (R05811_p)
   H2O + amet + Cobalt-precorrin 5 ⇌ Acetaldehyde + S-Adenosyl-L-homocysteine + Cobalt-precorrin 6  (periplasm)

4090. D-threonine acetaldehyde-lyase (glycine-forming) (R08195_p)
   D-Threonine ⇌ Acetaldehyde + gly  (periplasm)

4091. rxn11730 (R08196_p)
   D-Allothreonine ⇌ Acetaldehyde + gly  (periplasm)

4092. Acyl-CoA:glycine N-acyltransferase (R00395_p)
   gly + Acyl-CoA ⇌ Coenzyme A + N-Acylglycine  (periplasm)

4093. L-Methionine:glyoxylate aminotransferase (R00652_p)
   glx + L-Methionine ⇌ gly + 4-methylthio 2-oxobutyrate  (periplasm)

4094. D-Methionine:pyruvate aminotransferase (R03001_p)
   pyr + met-D ⇌ L-Alanine + 4-methylthio 2-oxobutyrate  (periplasm)

4095. L-Alanine:2-oxo-acid aminotransferase (R01261_p)
   2-Oxo acid + L-Alanine ⇌ pyr + L-Amino acid  (periplasm)

4096. L-amino-aicd:NAD+ oxidoreductase (deaminating) (R01258_p)
   H2O + Nicotinamide adenine dinucleotide + L-Amino acid ⇌ H+ + NH3 + Nicotinamide adenine dinucleotide - reduced + 2-Oxo acid  (periplasm)

4097. rxn05778 (R00145_p)
   H2O + Nicotinamide adenine dinucleotide + alpha-Amino acid ⇌ H+ + NH3 + Nicotinamide adenine dinucleotide - reduced + 2-Oxo acid  (periplasm)

4098. rxn05779 (R00146_p)
   H2O + Nicotinamide adenine dinucleotide phosphate + alpha-Amino acid ⇌ H+ + NH3 + Nicotinamide adenine dinucleotide phosphate - reduced + 2-Oxo acid  (periplasm)

4099. L-aspartate:2-oxo acid aminotransferase (R00493_p)
   asp-L + 2-Oxo acid ⇌ alpha-Amino acid + oaa  (periplasm)

4100. rxn05977 (R01339_p)
   glu-L + 2-Oxo acid ⇌ akg + alpha-Amino acid  (periplasm)

4101. alpha-Amino-acid-ester aminoacylhydrolase (R04191_p)
   H2O + alpha-Amino acid ester ⇌ alpha-Amino acid + Alcohol  (periplasm)

4102. Orthophosphoric-monoester phosphohydrolase (alkaline optimum) (R00626_p)
   H2O + Phosphate monoester ⇌ Phosphate + Alcohol  (periplasm)

4103. Acetyl-CoA:alcohol O-acetyltransferase (R00627_p)
   Acetyl-CoA + Alcohol ⇌ Coenzyme A + Acetic ester  (periplasm)

4104. Acetic-ester acetylhydrolase (R00628_p)
   H2O + Acetic ester ⇌ ac + Alcohol  (periplasm)

4105. rxn05877 (R00629_p)
   paps + Alcohol ⇌ pap + Alkyl sulfate  (periplasm)

4106. Adenosine 3',5'-bisphosphate 3'(2')-phosphohydrolase (R00188_p)
   H2O + pap ⇌ AMP C10H12N5O7P + Phosphate  (periplasm)

4107. 3'-Phosphoadenylylsulfate:choline sulfotransferase (R01027_p)
   chol + paps ⇌ pap + Choline sulfate  (periplasm)

4108. 3'-Phosphoadenylylsulfate:thiol S-sulfotransferase (R01236_p)
   paps + Thiol ⇌ pap + S-Alkyl thiosulfate  (periplasm)

4109. 3'-Phosphoadenylylsulfate:phenol sulfotransferase (R01242_p)
   paps + Phenol ⇌ pap + Arylsulfate  (periplasm)

4110. Phenol sulfate sulfohydrolase (R01243_p)
   H2O + Arylsulfate ⇌ so4 + Phenol  (periplasm)

4111. UDPglucose:phenol beta-D-glucosyltransferase (R01240_p)
   udpg + Phenol ⇌ UDP C9H11N2O12P2 + Aryl beta-D-glucoside  (periplasm)

4112. UTP:pyruvate O2-phosphotransferase (R00659_p)
   pyr + UTP C9H11N2O15P3 ⇌ UDP C9H11N2O12P2 + pep  (periplasm)

4113. Phosphoenolpyruvate phosphohydrolase (R00208_p)
   H2O + pep ⇌ Phosphate + pyr  (periplasm)

4114. 2,3-Diaminopropionate ammonia-lyase (R00195_p)
   2,3-diaminopropionate + H2O ⇌ pyr + 2 NH3  (periplasm)

4115. O-Carbamoyl-L-serine ammonia-lyase (pyruvate-forming) (R00213_p)
   H2O + O-Carbamoyl-L-serine ⇌ CO2 + pyr + 2 NH3  (periplasm)

4116. serine ammonia-lyase (pyruvate-forming) (R00223_p)
   2-Amino-3-hydroxypropionic acid ⇌ pyr + NH3  (periplasm)

4117. L-Serine-O-sulfate ammonia-lyase (pyruvate-forming) (R00532_p)
   H2O + L-Serine O-sulfate ⇌ pyr + so4 + NH3  (periplasm)

4118. 3-Acylpyruvate acylhydrolase (R00543_p)
   H2O + 3-Acylpyruvate ⇌ pyr + Carboxylic acid  (periplasm)

4119. Acyl-CoA hydrolase (R00383_p)
   H2O + Acyl-CoA ⇌ Coenzyme A + Carboxylic acid  (periplasm)

4120. Aldehyde:NAD+ oxidoreductase (R00538_p)
   H2O + Nicotinamide adenine dinucleotide + RCHO ⇌ H+ + Nicotinamide adenine dinucleotide - reduced + Carboxylic acid  (periplasm)

4121. Acyl phosphate phosphohydrolase (R00539_p)
   H2O + Acyl phosphate ⇌ Phosphate + Carboxylic acid  (periplasm)

4122. 5'-Acylphosphoadenosine acylhydrolase (R00542_p)
   H2O + 5'-Acylphosphoadenosine ⇌ AMP C10H12N5O7P + Carboxylic acid  (periplasm)

4123. N6-Acyl-L-lysine amidohydrolase (R00545_p)
   H2O + N6-Acyl-L-lysine ⇌ lys-L + Carboxylic acid  (periplasm)

4124. N-Acyl-L-aspartate amidohydrolase (R00546_p)
   H2O + N-Acyl-L-aspartate ⇌ asp-L + Carboxylic acid  (periplasm)

4125. S-Acylglutathione hydrolase (R00547_p)
   H2O + S-Acylglutathione ⇌ Reduced glutathione + Carboxylic acid  (periplasm)

4126. Carboxylic-ester hydrolase (R00630_p)
   H2O + Ester ⇌ Carboxylic acid + Alcohol  (periplasm)

4127. aldehyde:NADP+ oxidoreductase (R00634_p)
   H2O + Nicotinamide adenine dinucleotide phosphate + RCHO ⇌ H+ + Nicotinamide adenine dinucleotide phosphate - reduced + Carboxylic acid  (periplasm)

4128. Aldehyde:oxygen oxidoreductase (R00635_p)
   H2O + O2 + RCHO ⇌ h2o2 + Carboxylic acid  (periplasm)

4129. Acylcholine acylhydrolase (R01029_p)
   H2O + Acylcholine ⇌ chol + Carboxylic acid  (periplasm)

4130. N-Acyl-L-amino-acid amidohydrolase (R01263_p)
   H2O + N-Acyl-L-amino acid ⇌ Carboxylic acid + L-Amino acid  (periplasm)

4131. Phosphatidylcholine 2-acylhydrolase (R01313_p)
   H2O + Lecithin ⇌ Carboxylic acid + 2-Lysolecithin  (periplasm)

4132. Phosphatidylcholine 1-acylhydrolase (R01314_p)
   H2O + Lecithin ⇌ Carboxylic acid + 3-Lysolecithin  (periplasm)

4133. triacylglycerol acylhydrolase (R01369_p)
   H2O + Triglyceride ⇌ Carboxylic acid + 1,2-Diacyl-sn-glycerol  (periplasm)

4134. N-Acylsphingosine amidohydrolase (R01493_p)
   H2O + Ceramide ⇌ Carboxylic acid + Sphingoid  (periplasm)

4135. N-Acyl-D-glutamate amidohydrolase (R01581_p)
   H2O + N-Acyl-D-glutamate ⇌ glu-D + Carboxylic acid  (periplasm)

4136. Anilide amidohydrolase (R01862_p)
   H2O + Anilide ⇌ Carboxylic acid + Aniline  (periplasm)

4137. N-Acyl-D-aspartate amidohydrolase (R02182_p)
   H2O + N-Acyl-D-aspartate ⇌ D-Aspartate + Carboxylic acid  (periplasm)

4138. 2-Acyl-sn-glycero-3-phosphocholine acylhydrolase (R02744_p)
   g3pc + Carboxylic acid ⇌ H2O + 3-Lysolecithin  (periplasm)

4139. Lysolecithin 2,3-acylmutase (R03334_p)
   3-Lysolecithin ⇌ 2-Lysolecithin  (periplasm)

4140. 3-sn-Phosphatidylcholine:dolichol O-acyltransferase (R04227_p)
   Dolichol + Lecithin ⇌ 2-Lysolecithin + Acyldolichol  (periplasm)

4141. Phosphatidylcholine:retinol-(cellular-retinol-binding-protein) (R04514_p)
   Lecithin + Retinol ⇌ 3-Lysolecithin + Retinyl-ester-(cellular-retinol-binding-protein)  (periplasm)

4142. 1,2-Diacyl-3-beta-D-galactosyl-sn-glycerol acylhydrolase (R03467_p)
   2 H2O + MGDG ⇌ 2 Carboxylic acid + Galactosylglycerol  (periplasm)

4143. Alkanal,reduced-FMN:oxygen oxidoreductase (1-hydroxylating, (R03536_p)
   O2 + Reduced FMN + RCHO ⇌ H2O + FMN C17H19N4O9P + Carboxylic acid + hn  (periplasm)

4144. Acyl-phosphate:D-hexose phosphotransferase (R03841_p)
   Acyl phosphate + D-Hexose ⇌ Carboxylic acid + D-Hexose phosphate  (periplasm)

4145. Monocarboxylic acid amide amidohydrolase (R03909_p)
   H2O + Monocarboxylic acid amide ⇌ NH3 + Carboxylic acid  (periplasm)

4146. rxn07056 (R06134_p)
   H2O + Amide ⇌ NH3 + Carboxylic acid  (periplasm)

4147. acyl-phosphate:D-glucose phosphotransferase (R08404_p)
   D-Glucose + Acyl phosphate ⇌ g6p + Carboxylic acid  (periplasm)

4148. acyl-phosphate:D-mannose phosphotransferase (R08405_p)
   man + Acyl phosphate ⇌ D-Mannose 6-phosphate + Carboxylic acid  (periplasm)

4149. acyl-phosphate:D-fructose phosphotransferase (R08406_p)
   fru + Acyl phosphate ⇌ f6p + Carboxylic acid  (periplasm)

4150. acyl-phosphate:D-fructose phosphotransferase (R08407_p)
   fru + Acyl phosphate ⇌ Carboxylic acid + D-fructose-1-phosphate  (periplasm)

4151. rxn12188 (R08548_p)
   H2O + D-fructose-1-phosphate ⇌ fru + Phosphate  (periplasm)

4152. xylose isomerase (R00307_p)
   D-Glucose ⇌ fru  (periplasm)

4153. ATP:D-fructose 6-phosphotransferase (R00760_p)
   fru + ATP C10H12N5O13P3 ⇌ f6p + ADP C10H12N5O10P2  (periplasm)

4154. D-Mannitol-1-phosphate:NAD+ 5-oxidoreductase (R00758_p)
   Nicotinamide adenine dinucleotide + D-Mannitol 1-phosphate ⇌ f6p + H+ + Nicotinamide adenine dinucleotide - reduced  (periplasm)

4155. D-Fructose-2,6-bisphosphate 2-phosphohydrolase (R00763_p)
   H2O + D-Fructose 2,6-bisphosphate ⇌ f6p + Phosphate  (periplasm)

4156. Pyrophosphate:D-fructose-6-phosphate 1-phosphotransferase (R00764_p)
   f6p + Diphosphate ⇌ Phosphate + fdp  (periplasm)

4157. CTP:D-fructose-6-phosphate 1-phosphotransferase (R00767_p)
   f6p + CTP C9H12N3O14P3 ⇌ CDP C9H12N3O11P2 + fdp  (periplasm)

4158. CTP:pyruvate O2-phosphotransferase (R00572_p)
   pyr + CTP C9H12N3O14P3 ⇌ pep + CDP C9H12N3O11P2  (periplasm)

4159. ITP:pyruvate O2-phosphotransferase (R00724_p)
   pyr + ITP C10H11N4O14P3 ⇌ IDP C10H11N4O11P2 + pep  (periplasm)

4160. ADP aminohydrolase (R00123_p)
   H2O + ADP C10H12N5O10P2 ⇌ NH3 + IDP C10H11N4O11P2  (periplasm)

4161. ITP:D-hexose 6-phosphotransferase (R00725_p)
   D-Glucose + ITP C10H11N4O14P3 ⇌ g6p + IDP C10H11N4O11P2  (periplasm)

4162. D-Glucose-6-phosphate ketol-isomerase (R00771_p)
   g6p ⇌ f6p  (periplasm)

4163. UTP:D-fructose-6-phosphate 1-phosphotransferase (R00769_p)
   f6p + UTP C9H11N2O15P3 ⇌ UDP C9H11N2O12P2 + fdp  (periplasm)

4164. ITP:D-fructose-6-phosphate 1-phosphotransferase (R00770_p)
   f6p + ITP C10H11N4O14P3 ⇌ IDP C10H11N4O11P2 + fdp  (periplasm)

4165. ADP:D-fructose-6-phosphate 1-phosphotransferase (R05805_p)
   f6p + ADP C10H12N5O10P2 ⇌ AMP C10H12N5O7P + fdp  (periplasm)

4166. R09100 (R09100_p)
   fdp ⇌ 3pg  (periplasm)

4167. 3-Phospho-D-glyceroyl phosphate phosphohydrolase (R01515_p)
   H2O + 3-Phospho-D-glyceroyl phosphate ⇌ Phosphate + 3pg  (periplasm)

4168. GTP:3-phospho-D-glycerate 1-phosphotransferase (R01517_p)
   GTP C10H12N5O14P3 + 3pg ⇌ GDP C10H12N5O11P2 + 3-Phospho-D-glyceroyl phosphate  (periplasm)

4169. 3-Phospho-D-glyceroyl-phosphate:polyphosphate phosphotransferase (R02188_p)
   3-Phospho-D-glyceroyl phosphate ⇌ 3pg  (periplasm)

4170. ITP:D-hexose 6-phosphotransferase (R00876_p)
   fru + ITP C10H11N4O14P3 ⇌ f6p + IDP C10H11N4O11P2  (periplasm)

4171. D-Mannose-6-phosphate ketol-isomerase (R00772_p)
   D-Mannose 6-phosphate ⇌ f6p  (periplasm)

4172. dATP:D-hexose 6-phosphotransferase (R01140_p)
   fru + DATP C10H12N5O12P3 ⇌ f6p + DADP C10H12N5O9P2  (periplasm)

4173. dATP:D-hexose 6-phosphotransferase (R01139_p)
   D-Glucose + DATP C10H12N5O12P3 ⇌ g6p + DADP C10H12N5O9P2  (periplasm)

4174. dATP:D-hexose 6-phosphotransferase (R01330_p)
   man + DATP C10H12N5O12P3 ⇌ D-Mannose 6-phosphate + DADP C10H12N5O9P2  (periplasm)

4175. dATP:D-hexose 6-phosphotransferase (R01965_p)
   gam + DATP C10H12N5O12P3 ⇌ D-Glucosamine 6-phosphate + DADP C10H12N5O9P2  (periplasm)

4176. dATP:D-hexose 6-phosphotransferase (R02850_p)
   DATP C10H12N5O12P3 + D-Hexose ⇌ DADP C10H12N5O9P2 + D-Hexose 6-phosphate  (periplasm)

4177. ATP:D-hexose 6-phosphotransferase (R02848_p)
   ATP C10H12N5O13P3 + D-Hexose ⇌ ADP C10H12N5O10P2 + D-Hexose 6-phosphate  (periplasm)

4178. ITP:D-hexose 6-phosphotransferase (R02849_p)
   ITP C10H11N4O14P3 + D-Hexose ⇌ IDP C10H11N4O11P2 + D-Hexose 6-phosphate  (periplasm)

4179. ITP:D-hexose 6-phosphotransferase (R01327_p)
   man + ITP C10H11N4O14P3 ⇌ D-Mannose 6-phosphate + IDP C10H11N4O11P2  (periplasm)

4180. ITP:D-hexose 6-phosphotransferase (R01964_p)
   gam + ITP C10H11N4O14P3 ⇌ D-Glucosamine 6-phosphate + IDP C10H11N4O11P2  (periplasm)

4181. Itaconate:CoA ligase (IDP-forming) (R02406_p)
   ITP C10H11N4O14P3 + Coenzyme A + Itaconate ⇌ Phosphate + IDP C10H11N4O11P2 + Itaconyl-CoA  (periplasm)

4182. Citramalyl-CoA hydro-lyase (R02490_p)
   Citramalyl-CoA ⇌ H2O + Itaconyl-CoA  (periplasm)

4183. ITP:D-hexose 6-phosphotransferase (R02867_p)
   ITP C10H11N4O14P3 + Sorbitol ⇌ IDP C10H11N4O11P2 + D-Sorbitol 6-phosphate  (periplasm)

4184. ATP:D-hexose 6-phosphotransferase (R02865_p)
   ATP C10H12N5O13P3 + Sorbitol ⇌ ADP C10H12N5O10P2 + D-Sorbitol 6-phosphate  (periplasm)

4185. dATP:D-hexose 6-phosphotransferase (R02868_p)
   DATP C10H12N5O12P3 + Sorbitol ⇌ D-Sorbitol 6-phosphate + DADP C10H12N5O9P2  (periplasm)

4186. 6-Phospho-beta-D-glucosyl-(1,4)-D-gluxose glucohydrolase (R00839_p)
   H2O + cellobiose 6-phoshate ⇌ g6p + D-Glucose  (periplasm)

4187. D-Glucose-1-phosphate:D-glucose-1-phosphate 6-phosphotransferase (R00016_p)
   2 g1p ⇌ D-Glucose + D-glucose-1,6-biphosphate  (periplasm)

4188. D-Glucose:NAD+ 1-oxidoreductase (R00300_p)
   D-Glucose + Nicotinamide adenine dinucleotide ⇌ H+ + Nicotinamide adenine dinucleotide - reduced + Gluconolactone  (periplasm)

4189. Sinapoyl-CoA:glucarolactone O-(hydroxycinnamoyl)transferase (R03861_p)
   Gluconolactone + Sinapoyl-CoA ⇌ Coenzyme A + O-Sinapoylglucarolactone  (periplasm)

4190. D-Glucose:NADP+ 1-oxidoreductase (R00301_p)
   D-Glucose + Nicotinamide adenine dinucleotide phosphate ⇌ H+ + Nicotinamide adenine dinucleotide phosphate - reduced + D-Glucono-1,4-lactone  (periplasm)

4191. Pyranose:oxygen 2-oxidoreductase (R00302_p)
   O2 + D-Glucose ⇌ h2o2 + 2-Dehydro-D-glucose  (periplasm)

4192. 6-Acetyl-D-glucose acetylhydrolase (R00327_p)
   H2O + acglc-D ⇌ ac + D-Glucose  (periplasm)

4193. GDPglucose glucohydrolase (R00337_p)
   H2O + GDP-glucose ⇌ GDP C10H12N5O11P2 + D-Glucose  (periplasm)

4194. D-Glucose 6-sulfate sulfohydrolase (R00534_p)
   H2O + D-Glucose 6-sulfate ⇌ so4 + D-Glucose  (periplasm)

4195. D-Glucose-1-phosphate:riboflavin 5'-phosphotransferase (R00550_p)
   g1p + Riboflavin C17H20N4O6 ⇌ D-Glucose + FMN C17H19N4O9P  (periplasm)

4196. sn-Glycerol-3-phosphate:D-glucose 6-phosphotransferase (R00850_p)
   Glycerol 3-phosphate + D-Glucose ⇌ g6p + glyc  (periplasm)

4197. Polyphosphate:D-glucose 6-phosphotransferase (R02185_p)
   D-Glucose ⇌ g6p  (periplasm)

4198. trehalose 6-phosphate:phosphate b-D-glucosyltransferase (R05767_p)
   Phosphate + Alpha,alpha'-Trehalose 6-phosphate ⇌ g6p + beta-D-Glucose 1-phosphate  (periplasm)

4199. R06112_p
   H2O + (Glc)2(P)1 ⇌ g6p + D-Glucose  (periplasm)

4200. Lactose galactohydrolase (R01100_p)
   H2O + lcts ⇌ gal + D-Glucose  (periplasm)

4201. Cholesteryl-beta-D-glucoside glucohydrolase (R01460_p)
   H2O + Cholesteryl-beta-D-glucoside ⇌ D-Glucose + Chsterol c  (periplasm)

4202. 1-O-trans-Cinnamoyl-beta-D-glucopyranose:alcohol (R04409_p)
   meoh + trans-Cinnamoyl beta-D-glucoside ⇌ D-Glucose + Methyl cinnamate  (periplasm)

4203. 1-O-trans-Cinnamoyl-beta-D-glucopyranose:alcohol (R04410_p)
   etoh + trans-Cinnamoyl beta-D-glucoside ⇌ D-Glucose + Ethyl cinnamate  (periplasm)

4204. 1-O-trans-Cinnamoyl-beta-D-glucopyranose:alcohol (R04411_p)
   Alcohol + trans-Cinnamoyl beta-D-glucoside ⇌ D-Glucose + Alkyl cinnamate  (periplasm)

4205. Protein-alpha-D-glucosyl-1,2-beta-D-galactosyl-L-hydroxylysine (R04503_p)
   H2O + Protein alpha-D-glucosyl-1,2-beta-D-galactosyl-L-hydroxylysine ⇌ D-Glucose + Protein beta-D-galactosyl-L-hydroxylysine  (periplasm)

4206. Cyanoglycoside glucohydrolase (R04949_p)
   H2O + Cyanoglycoside ⇌ D-Glucose + Cyanohydrin  (periplasm)

4207. 1-O-trans-Cinnamoyl-beta-D-glucopyranose:alcohol (R05061_p)
   trans-Cinnamoyl beta-D-glucoside + Optal ⇌ D-Glucose + Propyl cinnamate  (periplasm)

4208. sucrose:2,1-beta-D-fructan 1-beta-D-fructosyltransferase (R06059_p)
   Sucrose ⇌ D-Glucose  (periplasm)

4209. R06079_p
   D-Glucose + G10499(n+1) ⇌ Sucrose  (periplasm)

4210. sucrose:1,4-alpha-D-glucan 4-alpha-D-glucosyltransferase (R06052_p)
   Sucrose ⇌ fru  (periplasm)

4211. sucrose:1,6-alpha-D-glucan 6-alpha-D-glucosyltransferase (R06066_p)
   Sucrose + G10502(n) ⇌ fru + G10502(n+1)  (periplasm)

4212. R06208_p
   H2O + G10535(n+1) ⇌ fru + G10535(n)  (periplasm)

4213. ADP-glucose:D-fructose 2-alpha-D-glucosyltransferase (R08676_p)
   sucr + ADP C10H12N5O10P2 ⇌ fru + ADPglucose C16H23N5O15P2  (periplasm)

4214. ADPglucose:protein 4-alpha-D-glucosyltransferase (R02420_p)
   Protein + ADPglucose C16H23N5O15P2 ⇌ ADP C10H12N5O10P2 + alpha-D-Glucosyl-protein  (periplasm)

4215. ADP:alpha-D-aldose-1-phosphate adenylyltransferase (R08515_p)
   g1p + ADP C10H12N5O10P2 ⇌ Phosphate + ADPglucose C16H23N5O15P2  (periplasm)

4216. UDPgalactose:sucrose 6F-alpha-D-galactosyltransferase (R06130_p)
   UDP-galactose + Sucrose ⇌ UDP + Planteose  (periplasm)

4217. R06135_p
   2 Sucrose ⇌ D-Glucose + (Fruf)2(Glc)1  (periplasm)

4218. Lactose galactohydrolase (R06114_p)
   H2O + LACT ⇌ gal + D-Glucose  (periplasm)

4219. Exo-1,3-beta-glucan glucohydrase, extracellular (R06204_p)
   H2O ⇌ D-Glucose  (periplasm)

4220. phosphoramidate:hexose 1-phosphotransferase (R08514_p)
   D-Glucose + Phosphoramidate ⇌ g1p + NH3  (periplasm)

4221. alpha-D-Glucose-1-phosphate:alpha-D-glucose-1-phosphate (R00957_p)
   2 g1p + H2O ⇌ malt + 2 Phosphate  (periplasm)

4222. Acetyl-CoA:maltose O-acetyltransferase (R01556_p)
   malt + Acetyl-CoA ⇌ Coenzyme A + Acetyl-maltose  (periplasm)

4223. 6-(D-Glucose-1-phospho)-D-mannosylglycoprotein (R04180_p)
   H2O + Glycoprotein 6-(D-glucose-1-phospho)-D-mannose ⇌ g1p + Glycoprotein D-mannose  (periplasm)

4224. UDPglucose:glycoprotein-D-mannose glucosephosphotransferase (R04179_p)
   udpg + Glycoprotein D-mannose ⇌ UMP C9H11N2O9P + Glycoprotein 6-(D-glucose-1-phospho)-D-mannose  (periplasm)

4225. UDPgalactose:UDP-N-acetyl-D-glucosamine galactosephosphotransferase (R00504_p)
   UDP-N-acetyl-D-glucosamine + UDPgalactose ⇌ UMP C9H11N2O9P + UDP-N-acetyl-6-(D-galactose-1-phospho)-D-glucosamine  (periplasm)

4226. UDP-sugar sugarphosphohydrolase (R03986_p)
   H2O + UDP-sugar ⇌ UMP C9H11N2O9P + beta-L-Aldose 1-phosphate  (periplasm)

4227. ADP:alpha-D-aldose-1-phosphate adenylyltransferase (R03142_p)
   ADP C10H12N5O10P2 + beta-L-Aldose 1-phosphate ⇌ Phosphate + ADP-aldose  (periplasm)

4228. NDP:alpha-D-aldose-1-phosphate nucleotidyltransferase (R03143_p)
   NDP + beta-L-Aldose 1-phosphate ⇌ Phosphate + NDP-aldose  (periplasm)

4229. NTP:hexose-1-phosphate nucleotidyltransferase (R03149_p)
   NTP + beta-L-Aldose 1-phosphate ⇌ Diphosphate + NDP-hexose  (periplasm)

4230. ADP-sugar sugarphosphohydrolase (R03570_p)
   H2O + ADP-sugar ⇌ AMP C10H12N5O7P + beta-L-Aldose 1-phosphate  (periplasm)

4231. UTP:monosaccharide-1-phosphate uridylyltransferase (R08845_p)
   UTP C9H11N2O15P3 + beta-L-Aldose 1-phosphate ⇌ Diphosphate + UDP-sugar  (periplasm)

4232. UDP-N-acetyl-D-glucosamine:lysosomal-enzyme (R04291_p)
   UDP-N-acetyl-D-glucosamine + Lysosomal-enzyme D-mannose ⇌ UMP C9H11N2O9P + Lysosomal-enzyme N-acetyl-D-glucosaminyl-phospho-D-mannose  (periplasm)

4233. R06018 (R06018_p)
   Phosphate ⇌ g1p + G10477(n-1)  (periplasm)

4234. 1,4-beta-D-oligo-D-glucan:phosphate alpha-D-glucosyltransferase (R06022_p)
   Phosphate ⇌ g1p + G10481(n-1)  (periplasm)

4235. 1,4-alpha-D-glucan:phosphate alpha-D-glucosyltransferase (R06050_p)
   Phosphate ⇌ g1p  (periplasm)

4236. alpha-D-Glucose-1-phosphate:alpha-D-glucose-1-phosphate (R06061_p)
   2 g1p ⇌ 2 Phosphate + Maltose  (periplasm)

4237. R06159 (R06159_p)
   Dextrin ⇌ Maltose + Amylose  (periplasm)

4238. Acetyl-CoA:maltose O-acetyltransferase (R06251_p)
   Acetyl-CoA + Maltose ⇌ Coenzyme A + Acetyl-maltose  (periplasm)

4239. R06158 (R06158_p)
   H2O + Dextrin ⇌ ALPHA-D-GLUCOSE + Amylose  (periplasm)

4240. R06078 (R06078_p)
   H2O ⇌ ALPHA-D-GLUCOSE  (periplasm)

4241. R06080 (R06080_p)
   H2O + Brachiose ⇌ 2 ALPHA-D-GLUCOSE  (periplasm)

4242. R06199 (R06199_p)
   H2O + G10545(n+1) ⇌ ALPHA-D-GLUCOSE  (periplasm)

4243. R06160 (R06160_p)
   H2O + Cyclomaltodextrin ⇌ Amylose  (periplasm)

4244. R06185 (R06185_p)
   Phosphate + Dextrin ⇌ g1p + Amylose  (periplasm)

4245. R06186 (R06186_p)
   Amylose ⇌ Dextrin  (periplasm)

4246. R06157_p
   H2O + (Glc)1(*)1(Cer)1 ⇌ Ceramide + Dextrin  (periplasm)

4247. Glycosyl-N-acylsphingosine glycohydrolase (R01501_p)
   H2O + Glycosyl-N-acylsphingosine ⇌ Sugar + Ceramide  (periplasm)

4248. Oligoglycosylglucosylceramide glycohydrolase (R04118_p)
   H2O + Oligoglycosylglucosylceramide ⇌ Ceramide + Oligoglycosylglucose  (periplasm)

4249. R06283_p
   H2O + 3'-LM1-NeuGc ⇌ Ceramide + nLc4  (periplasm)

4250. Sugar-phosphate phosphohydrolase (R00804_p)
   H2O + Sugar phosphate ⇌ Phosphate + Sugar  (periplasm)

4251. Thioglucoside glucohydrolase (R01237_p)
   H2O + Thioglucoside ⇌ Sugar + Thiol  (periplasm)

4252. Ubiquitin-C-terminal-thiolester hydrolase (R02418_p)
   H2O + Ubiquitin C-terminal thiolester ⇌ Thiol + Ubiquitin  (periplasm)

4253. Ubiquitin:protein-lysine N -ligase (AMP-forming) (R03876_p)
   ATP C10H12N5O13P3 + Ubiquitin + Peptidyl-L-lysine ⇌ AMP C10H12N5O7P + Diphosphate + Protein N-ubiquityllysine  (periplasm)

4254. Calmodulin:ubiquitin ligase (AMP-forming) (R05193_p)
   2 ATP C10H12N5O13P3 + 2 Ubiquitin + Calmodulin ⇌ 2 AMP C10H12N5O7P + 2 Diphosphate + (Ubiquitin)n-calmodulin  (periplasm)

4255. Protein-N(pai)-phosphohistidine:sugar N(pai)-phosphotransferase (R03076_p)
   Sugar + Protein N-pros-phosphohistidine ⇌ Sugar phosphate + Protein histidine  (periplasm)

4256. ATP:protein-L-histidine N(pi)-phosphotransferase (R02625_p)
   ATP C10H12N5O13P3 + Protein histidine ⇌ ADP C10H12N5O10P2 + Protein N-pros-phosphohistidine  (periplasm)

4257. Phosphoenolpyruvate:protein-L-histidine N-pros-phosphotransferase (R02628_p)
   pep + Protein histidine ⇌ pyr + Protein N-pros-phosphohistidine  (periplasm)

4258. N5-(L-1-carboxyethyl)-L-ornithine:NADP+ oxidoreductase (R00666_p)
   H2O + Nicotinamide adenine dinucleotide phosphate + N5-(L-1-Carboxyethyl)-L-ornithine ⇌ H+ + pyr + Nicotinamide adenine dinucleotide phosphate - reduced + Ornithine  (periplasm)

4259. Bezoyl-CoA:L-ornithine N-benzoyltransferase (R00664_p)
   Ornithine + 2 Benzoyl-CoA ⇌ 2 Coenzyme A + L-Ornithuric acid  (periplasm)

4260. L-Ornithine(L-lysine):2-oxoglutarate omega-aminotransferase (R00668_p)
   akg + Ornithine ⇌ glu-L + H2O + 3,4-Dihydro-2H-Pyrrole-2-carboxylate  (periplasm)

4261. ATP:L-glutamate 1-phosphotransferase (R00241_p)
   glu-L + ATP C10H12N5O13P3 ⇌ ADP C10H12N5O10P2 + L-Glutamyl 1-phosphate  (periplasm)

4262. L-Glutamate:oxygen oxidoreductase (deaminating) (R00250_p)
   glu-L + H2O + O2 ⇌ akg + h2o2 + NH3  (periplasm)

4263. 2-Oxoglutarate:NADP+ 2-oxidoreductase (CoA-succinylating) (R00265_p)
   akg + Coenzyme A + Nicotinamide adenine dinucleotide phosphate ⇌ CO2 + H+ + Nicotinamide adenine dinucleotide phosphate - reduced + Succinyl-CoA  (periplasm)

4264. Succinyl-CoA:3-oxo-acid CoA-transferase (R01780_p)
   Succinyl-CoA + 3-Oxo acid ⇌ succ + 3-Oxoacyl-CoA  (periplasm)

4265. S-Succinylglutathione hydrolase (R00499_p)
   H2O + S-Succinylglutathione ⇌ Reduced glutathione + succ  (periplasm)

4266. glutathione:NAD+ oxidoreductase (R00094_p)
   2 Reduced glutathione + Nicotinamide adenine dinucleotide ⇌ H+ + Nicotinamide adenine dinucleotide - reduced + Oxidized glutathione  (periplasm)

4267. gluthathione:methylarsonate oxidoreductase (R05748_p)
   2 Reduced glutathione + Methylarsonate ⇌ H2O + Oxidized glutathione + Methylarsonite  (periplasm)

4268. (R)-Lactaldehyde:NAD+ oxidoreductase (glutathione-formylating) (R03082_p)
   Reduced glutathione + Nicotinamide adenine dinucleotide + D-Lactaldehyde ⇌ H+ + Nicotinamide adenine dinucleotide - reduced + (R)-S-Lactoylglutathione  (periplasm)

4269. Glutathione:poly(4-glutamyl-cysteinyl)glycine (R03956_p)
   Reduced glutathione + [Glu(-Cys)]n-Gly ⇌ gly + [Glu(-Cys)]n+1-Gly  (periplasm)

4270. Guanidinoacetate amidohydrolase (R00775_p)
   H2O + Guanidinoacetate ⇌ gly + Urea CH4N2O  (periplasm)

4271. L-Kynurenine:glyoxylote aminotransferase (cyclizing) (R01957_p)
   glx + L Kynurenine C10H12N2O3 ⇌ gly + 4-(2-Aminophenyl)-2,4-dioxobutanoate  (periplasm)

4272. N-Benzyloxycarbonylglycine urethanehydrolase (R02551_p)
   H2O + N-CBZ-glycine ⇌ CO2 + gly + Phenylcarbinol  (periplasm)

4273. N(alpha)-Benzyloxycarbonyl-L-leucine urethanehydrolase (R02552_p)
   H2O + N(alpha)-Benzyloxycarbonyl-L-leucine ⇌ CO2 + L-Leucine + Phenylcarbinol  (periplasm)

4274. Acetyl-CoA:L-leucine N-acetyltransferase (R01089_p)
   Acetyl-CoA + L-Leucine ⇌ Coenzyme A + N-Acetyl-L-leucine  (periplasm)

4275. rxn12061 (R08411_p)
   L-Leucine ⇌ Isovaleric acid  (periplasm)

4276. rxn12062 (R08412_p)
   L-Histidine + Isovaleric acid ⇌ Dolichotheline  (periplasm)

4277. Cetraxate-benzyl-ester benzylhydrolase (R03612_p)
   H2O + Cetraxate benzyl ester ⇌ Phenylcarbinol + Cetraxate  (periplasm)

4278. Aromatic-amino-acid:glyoxylate aminotransferase (R03121_p)
   glx + Aromatic amino acid ⇌ gly + Aromatic oxo acid  (periplasm)

4279. Aromatic-amino-acid:2-oxoglutarate aminotransferase (R03120_p)
   akg + Aromatic amino acid ⇌ glu-L + Aromatic oxo acid  (periplasm)

4280. rxn05793 (R00263_p)
   glu-L ⇌ Poly-gamma-D-glutamate  (periplasm)

4281. 10-Formyltetrahydrofolate:L-glutamate ligase (ADP-forming) (R01654_p)
   glu-L + ATP C10H12N5O13P3 + 10-Formyltetrahydrofolate ⇌ Phosphate + ADP C10H12N5O10P2 + 10-Formyl-THF-L-glutamate  (periplasm)

4282. 10-Formyltetrahydrofolyl L-glutamate:L-glutamate gamma-ligase (R05197_p)
   glu-L + ATP C10H12N5O13P3 + 10-Formyl-THF-L-glutamate ⇌ Phosphate + ADP C10H12N5O10P2 + 10-Formyl-THF-polyglutamate  (periplasm)

4283. N-Long-chain-fatty-acyl-L-glutamate amidohydrolase (R02040_p)
   H2O + N-Long-chain-fatty-acyl-L-glutamate ⇌ glu-L + Long-chain carboxylate  (periplasm)

4284. Long-chain carboxylate:CoA ligase (AMP-forming) (R00390_p)
   ATP C10H12N5O13P3 + Coenzyme A + Long-chain carboxylate ⇌ AMP C10H12N5O7P + Diphosphate + Acyl-CoA  (periplasm)

4285. acyl-CoA:NAD+ trans-2-oxidoreductase (R00384_p)
   Nicotinamide adenine dinucleotide + Acyl-CoA ⇌ H+ + Nicotinamide adenine dinucleotide - reduced + trans-2-Enoyl-CoA  (periplasm)

4286. Acyl-CoA:oxygen 2-oxidoreductase (R00388_p)
   O2 + Acyl-CoA ⇌ h2o2 + trans-2-Enoyl-CoA  (periplasm)